Cardiolipin Biosynthesis CL(22:5(7Z,10Z,13Z,16Z,19Z)/14:0/18:1(9Z)/16:0) (SMP0229797)

Organism: Homo sapiens
Category: Metabolite Pathway / Metabolic

Summary
Cardiolipin (CL) is an important component of the inner mitochondrial membrane where it constitutes about 20% of the total lipid composition. It is essential for the optimal function of numerous enzymes that are involved in mitochondrial energy metabolism (Wikipedia). Cardiolipin biosynthesis occurs mainly in the mitochondria, but there also exists an alternative synthesis route for CDP-diacylglycerol that takes place in the endoplasmic reticulum. This second route may supplement this pathway. All membrane-localized enzymes are coloured dark green in the image. First, dihydroxyacetone phosphate (or glycerone phosphate) from glycolysis is used by the cytosolic enzyme glycerol-3-phosphate dehydrogenase [NAD(+)] to synthesize sn-glycerol 3-phosphate. Second, the mitochondrial outer membrane enzyme glycerol-3-phosphate acyltransferase esterifies an acyl-group to the sn-1 position of sn-glycerol 3-phosphate to form 1-acyl-sn-glycerol 3-phosphate (lysophosphatidic acid or LPA). Third, the enzyme 1-acyl-sn-glycerol-3-phosphate acyltransferase converts LPA into phosphatidic acid (PA or 1,2-diacyl-sn-glycerol 3-phosphate) by esterifying an acyl-group to the sn-2 position of the glycerol backbone. PA is then transferred to the inner mitochondrial membrane to continue cardiolipin synthesis. Fourth, magnesium-dependent phosphatidate cytidylyltransferase catalyzes the conversion of PA into CDP-diacylglycerol. Fifth, CDP-diacylglycerol--glycerol-3-phosphate 3-phosphatidyltransferase synthesizes phosphatidylglycerophosphate (PGP). Sixth, phosphatidylglycerophosphatase and protein-tyrosine phosphatase dephosphorylates PGP to form phosphatidylglycerol (PG). Last, cardiolipin synthase catalyzes the synthesis of cardiolipin by transferring a phosphatidyl group from a second CDP-diacylglycerol to PG. It requires a divalent metal cation cofactor.

Proteins
Glycerol-3-phosphate dehydrogenase [NAD(+)], cytoplasmic (GPD1, P21695); 1-Acyl-sn-glycerol-3-phosphate acyltransferase epsilon (AGPAT5, Q9NUQ2); Phosphatidate cytidylyltransferase 2 (CDS2, O95674); CDP-diacylglycerol--glycerol-3-phosphate 3-phosphatidyltransferase, mitochondrial (PGS1, Q32NB8); Phosphatidylglycerophosphatase and protein-tyrosine phosphatase 1 (PTPMT1, Q8WUK0); Cardiolipin synthase (CRLS1, Q9UJA2); Glycerol-3-phosphate acyltransferase

Genes in the diagram
GPAM

Metabolites
CDP-DG(18:1(9Z)/16:0); Clupanodonoyl-CoA; Coenzyme A; Cytidine monophosphate; Cytidine triphosphate; Dihydroxyacetone phosphate; Glycerol 3-phosphate; Hydrogen Ion; LysoPA(22:5(7Z,10Z,13Z,16Z,19Z)/0:0); NAD; NADH; PA(22:5(7Z,10Z,13Z,16Z,19Z)/14:0); PG(16:0/16:0); Phosphate; Pyrophosphate; Tetradecanoyl-CoA ; Water

Reactions among these elements
1. Dihydroxyacetone phosphate + NADH => Glycerol 3-phosphate + NAD; enzyme: Glycerol-3-phosphate dehydrogenase [NAD(+)], cytoplasmic (GPD1)
2. Clupanodonoyl-CoA + Glycerol 3-phosphate => Coenzyme A + LysoPA(22:5(7Z,10Z,13Z,16Z,19Z)/0:0); enzyme: Glycerol-3-phosphate acyltransferase (GPAM)

References
PMID 16678169, PMID 21173190, PMID 22409430, PMID 18238778, PMID 24549054, PMID 7772607, PMID 14702039, PMID 17974005